Lactobacillus paracasei subsp. paracasei DSM 5622 (Tjmoutinho/Lactobacillus): Phenylalanine, tyrosine and tryptophan biosynthesis
Organism: Lacticaseibacillus paracasei subsp. paracasei ATCC 25302 = DSM 5622 = JCM 8130
7 reactions and 10 genes.
The model file names no subsystems; reactions are grouped by the subsystem or pathway that their identifiers have in BiGG, VMH, KEGG or MetaCyc, so a group may be only a fragment of its pathway.

reaction | equation | compartment | EC | gene rule | PMID
rxn01740_c: Shikimate:NADP+ 3-oxidoreductase | NADP + Shikimate ⇌ NADPH + H+ + 3-Dehydroshikimate | cytosol | 1.1.1.25, 1.1.1.282 | 1423829_._3_._peg_._2281 or 1423829_._3_._peg_._2283 | -
rxn01270_c: L-arogenate:2-oxoglutarate aminotransferase | Oxaloacetate + Pretyrosine ⇌ L-Aspartate + Prephenate | cytosol | 2.6.1.57, 2.6.1.78 | 1423829_._3_._peg_._2325 or 1423829_._3_._peg_._486 | -
rxn00791_c: N-(5-Phospho-D-ribosyl)anthranilate:pyrophosphate phosphoribosyl-transferase | Anthranilate + PRPP → PPi + H+ + N-5-phosphoribosyl-anthranilate | cytosol | 2.4.2.18 | 1423829_._3_._peg_._2546 | -
rxn02508_c: N-(5-Phospho-beta-D-ribosyl)anthranilate ketol-isomerase | N-5-phosphoribosyl-anthranilate ⇌ 1-(2-carboxyphenylamino)-1-deoxyribulose 5-phosphate | cytosol | 5.3.1.24 | 1423829_._3_._peg_._2706 | -
rxn02507_c: 1-(2-Carboxyphenylamino)-1-deoxy-D-ribulose-5-phosphate carboxy-lyase(cyclizing) | H+ + 1-(2-carboxyphenylamino)-1-deoxyribulose 5-phosphate → H2O + CO2 + Indoleglycerol phosphate | cytosol | 4.1.1.48 | 1423829_._3_._peg_._2545 or 1423829_._3_._peg_._2707 | -
rxn01682_c: (1S,2R)-1-C-(indol-3-yl)glycerol 3-phosphate D-glyceraldehyde-3-phosphate-lyase | Indoleglycerol phosphate ⇌ Glyceraldehyde3-phosphate + indol | cytosol | 4.1.2.8, 4.2.1.20 | 1423829_._3_._peg_._2704 and 1423829_._3_._peg_._2705 | -
rxn00474_c: L-serine hydro-lyase (adding indole; L-tryptophan-forming) | L-Serine + indol → H2O + L-Tryptophan | cytosol | 4.2.1.122, 4.2.1.20 | 1423829_._3_._peg_._2704 and 1423829_._3_._peg_._2705 | -

Genes: 1423829_._3_._peg_._2704, 1423829_._3_._peg_._2705, 1423829_._3_._peg_._2281, 1423829_._3_._peg_._2283, 1423829_._3_._peg_._2325, 1423829_._3_._peg_._486, 1423829_._3_._peg_._2706, 1423829_._3_._peg_._2546, 1423829_._3_._peg_._2545, 1423829_._3_._peg_._2707